Pentose phosphate pathway - Legionella pneumophila subsp. pneumophila ATCC 43290 (serogroup 12)
KEGG pathway lpe00030
Organism: Legionella pneumophila subsp. pneumophila ATCC 43290 (serogroup 12) (Prokaryotes > Bacteria > other Gammaproteobacteria > Legionella)
The steps and any description are KEGG's general ones. This genome's genes are matched to them by orthology.
Class: Metabolism > Carbohydrate metabolism

Entner-Doudoroff pathway, glucose-6P => glyceraldehyde-3P + pyruvate (module M00008, complete in this genome):
Step 1: beta-D-Glucose 6-phosphate => D-Glucono-1,5-lactone 6-phosphate. beta-D-Glucose 6-phosphate + NADP+ <=> D-Glucono-1,5-lactone 6-phosphate + NADPH + H+ (R02736, EC 1.1.1.363, 1.1.1.49). Catalysed by glucose-6-phosphate 1-dehydrogenase: lp12_0419.
Step 2: D-Glucono-1,5-lactone 6-phosphate => 6-Phospho-D-gluconate. D-Glucono-1,5-lactone 6-phosphate + H2O <=> 6-Phospho-D-gluconate (R02035, EC 3.1.1.31). Catalysed by 6-phosphogluconolactonase: lp12_0420.
Step 3: 6-Phospho-D-gluconate => 2-Dehydro-3-deoxy-6-phospho-D-gluconate. 6-Phospho-D-gluconate <=> 2-Dehydro-3-deoxy-6-phospho-D-gluconate + H2O (R02036, EC 4.2.1.12). Catalysed by phosphogluconate dehydratase: lp12_0421.
Step 4: 2-Dehydro-3-deoxy-6-phospho-D-gluconate <=> D-Glyceraldehyde 3-phosphate + Pyruvate (R05605, EC 4.1.2.14). Catalysed by 2-dehydro-3-deoxyphosphogluconate aldolase / (4S)-4-hydroxy-2-oxoglutarate aldolase: lp12_0423, lp12_0961.

Pentose phosphate pathway (Pentose phosphate cycle) (module M00004, partly present):
Step 1: beta-D-Glucose 6-phosphate => D-Glucono-1,5-lactone 6-phosphate. Reaction R02736 (lp12_0419), as in step 1 of module M00008. Alternatively: beta-D-Glucose 6-phosphate + NAD+ <=> D-Glucono-1,5-lactone 6-phosphate + NADH + H+ (R10907, EC 1.1.1.363). Catalysed by glucose-6-phosphate 1-dehydrogenase: lp12_0419.
Step 2: D-Glucono-1,5-lactone 6-phosphate => 6-Phospho-D-gluconate. Reaction R02035 (lp12_0420), as in step 2 of module M00008.
Step 3: 6-Phospho-D-gluconate => D-Ribulose 5-phosphate. Reaction R01528 or R10221. No gene is listed for this step.
Step 4: D-Ribulose 5-phosphate <=> D-Xylulose 5-phosphate (R01529, EC 5.1.3.1). Catalysed by ribulose-phosphate 3-epimerase: lp12_0672.
Step 5: From the product of step 3: D-Ribulose 5-phosphate <=> D-Ribose 5-phosphate. D-Ribose 5-phosphate <=> D-Ribulose 5-phosphate (R01056, EC 5.3.1.6). Catalysed by ribose 5-phosphate isomerase A: lp12_0095.
Step 6: D-Ribose 5-phosphate + D-Xylulose 5-phosphate <=> Sedoheptulose 7-phosphate + D-Glyceraldehyde 3-phosphate. Sedoheptulose 7-phosphate + D-Glyceraldehyde 3-phosphate <=> D-Ribose 5-phosphate + D-Xylulose 5-phosphate (R01641, EC 2.2.1.1). Catalysed by transketolase: lp12_0140.
Step 7: Sedoheptulose 7-phosphate + D-Glyceraldehyde 3-phosphate <=> D-Erythrose 4-phosphate + D-Fructose 6-phosphate. Reaction R08575. No gene is listed for this step.
Step 8: D-Erythrose 4-phosphate + D-Xylulose 5-phosphate <=> D-Fructose 6-phosphate + D-Glyceraldehyde 3-phosphate. D-Fructose 6-phosphate + D-Glyceraldehyde 3-phosphate <=> D-Erythrose 4-phosphate + D-Xylulose 5-phosphate (R01067, EC 2.2.1.1). Catalysed by transketolase: lp12_0140.
Step 9: D-Fructose 6-phosphate <=> alpha-D-Glucose 6-phosphate. alpha-D-Glucose 6-phosphate <=> D-Fructose 6-phosphate (R13199, EC 5.3.1.9). Catalysed by glucose-6-phosphate isomerase: lp12_0773.
Step 10: alpha-D-Glucose 6-phosphate <=> beta-D-Glucose 6-phosphate (R02739, EC 5.3.1.9). Catalysed by glucose-6-phosphate isomerase: lp12_0773.

Further reactions:
- D-Fructose 6-phosphate => D-Fructose 1,6-bisphosphate. ATP + D-Fructose 6-phosphate <=> ADP + D-Fructose 1,6-bisphosphate (R00756, EC 2.7.1.11). Catalysed by ATP-dependent phosphofructokinase / diphosphate-dependent phosphofructokinase: lp12_1852.
- D-Fructose 1,6-bisphosphate <=> D-Glyceraldehyde 3-phosphate. D-Fructose 1,6-bisphosphate <=> Glycerone phosphate + D-Glyceraldehyde 3-phosphate (R01068, EC 4.1.2.13). Catalysed by fructose-bisphosphate aldolase, class I: lp12_0473.
- D-Ribose 5-phosphate <=> 5-Phospho-alpha-D-ribose 1-diphosphate. ATP + D-Ribose 5-phosphate <=> AMP + 5-Phospho-alpha-D-ribose 1-diphosphate (R01049, EC 2.7.6.1). Catalysed by ribose-phosphate pyrophosphokinase: lp12_0548.
- D-Fructose 6-phosphate <=> D-Fructose 1,6-bisphosphate. Diphosphate + D-Fructose 6-phosphate <=> Orthophosphate + D-Fructose 1,6-bisphosphate (R00764, EC 2.7.1.90). Catalysed by ATP-dependent phosphofructokinase / diphosphate-dependent phosphofructokinase: lp12_1852.
- alpha-D-Glucose 6-phosphate <=> beta-D-Fructose 6-phosphate (R02740, EC 5.3.1.9). Catalysed by glucose-6-phosphate isomerase: lp12_0773.
- alpha-D-Ribose 1-phosphate <=> D-Ribose 5-phosphate (R01057, EC 5.4.2.2, 5.4.2.7). Catalysed by phosphopentomutase: lp12_0647; phosphomannomutase / phosphoglucomutase: lp12_2478.
- 2-Deoxy-D-ribose 1-phosphate <=> 2-Deoxy-D-ribose 5-phosphate (R02749, EC 5.4.2.7). Catalysed by phosphopentomutase: lp12_0647.
- 2-Deoxy-D-ribose 5-phosphate <=> D-Glyceraldehyde 3-phosphate. 2-Deoxy-D-ribose 5-phosphate <=> D-Glyceraldehyde 3-phosphate + Acetaldehyde (R01066, EC 4.1.2.4). Catalysed by deoxyribose-phosphate aldolase: lp12_1371.

Modules complete in this genome:
- PRPP biosynthesis, ribose-5P => PRPP (M00005)
- Entner-Doudoroff pathway, glucose-6P => glyceraldehyde-3P + pyruvate (M00008)
